Path2Models BMID000000142242: Glycine, serine and threonine metabolism
Organism: Streptococcus pneumoniae serotype 1 (strain INV104)
16 reactions and 17 genes.
The model assigns no subsystems; reactions are grouped by the KEGG pathway of their KEGG reaction, so a group may be only a fragment of its pathway. Arrows are two-way because the pipeline did not curate directions.

1. 2-Phospho-D-glycerate 2,3-phosphomutase (MNXR4195_i), EC 5.4.2.1, 5.4.2.4
   3-phospho-D-glycerate ⇌ 2-phospho-D-glycerate  (intracellular)
   Genes: INV104_02000 or INV104_08450 or INV104_14080
   KEGG R01518

2. ATP:L-aspartate 4-phosphotransferase (MNXR861_i), EC 2.7.2.4
   ATP + L-aspartate(1-) ⇌ 4-phosphonato-L-aspartic acid(2-) + ADP  (intracellular)
   Genes: INV104_03560
   KEGG R00480

3. L-Aspartate-4-semialdehyde:NADP+ oxidoreductase (phosphorylating) (MNXR832_i), EC 1.2.1.11
   H(+) + 4-phosphonato-L-aspartic acid(2-) + NADPH ⇌ L-aspartate 4-semialdehyde + NADP(+) + phosphate  (intracellular)
   Genes: INV104_08780
   KEGG R02291

4. L-Homoserine:NAD+ oxidoreductase (MNXR3044_i), EC 1.1.1.3
   H(+) + NADH(2-) + L-aspartate 4-semialdehyde ⇌ L-homoserine zwitterion + NAD(+)  (intracellular)
   Genes: INV104_11570
   KEGG R01773

5. ATP:L-homoserine O-phosphotransferase (MNXR3047_i), EC 2.7.1.39
   H(+) + O-phosphonato-L-homoserine(2-) + ADP ⇌ ATP + L-homoserine zwitterion  (intracellular)
   Genes: INV104_11560
   KEGG R01771

6. L-homoserine:NADP+ oxidoreductase (MNXR3045_i), EC 1.1.1.3
   H(+) + L-aspartate 4-semialdehyde + NADPH ⇌ L-homoserine zwitterion + NADP(+)  (intracellular)
   Genes: INV104_11570
   KEGG R01775

7. dihydrolipoylprotein:NAD+ oxidoreductase (MNXR2572_i), EC 1.8.1.4
   H(+) + NADH(2-) + lipoylprotein ⇌ dihydrolipoylprotein + NAD(+)  (intracellular)
   Genes: INV104_10020
   KEGG R03815

8. S-aminomethyldihydrolipoylprotein:(6S)-tetrahydrofolate aminomethyltransferase (ammonia-forming) (MNXR55550_i), EC 2.1.2.10
   NH4(+) + dihydrolipoylprotein + (6R)-5,10-methylenetetrahydrofolate ⇌ (6S)-5,6,7,8-tetrahydrofolate + S(8)-aminomethyldihydrolipoylprotein  (intracellular)
   Genes: INV104_08870
   KEGG R04125

9. 5,10-Methylenetetrahydrofolate:glycine hydroxymethyltransferase (MNXR2619_i), EC 2.1.2.1
   (6R)-5,10-methylenetetrahydrofolate + H2O + glycine ⇌ L-serine + (6S)-5,6,7,8-tetrahydrofolate  (intracellular)
   Genes: INV104_08870
   KEGG R00945

10. O-phospho-L-serine phosphohydrolase (MNXR4486_i), EC 3.1.3.2, 3.1.3.26, 3.1.3.3, 3.1.3.8
   H2O + O-phospho-L-serine ⇌ L-serine + phosphate  (intracellular)
   Genes: INV104_09740
   KEGG R00582

11. L-serine ammonia-lyase (MNXR4812_i), EC 4.2.1.13, 4.3.1.15, 4.3.1.17, 4.3.1.19
   NH4(+) + pyruvate ⇌ L-serine  (intracellular)
   Genes: INV104_00840 or INV104_00850 or INV104_03880
   KEGG R00220

12. L-serine hydro-lyase [adding 1-C-(indol-3-yl)glycerol 3-phosphate; L-tryptophan and glyceraldehyde-3-phosphate-forming] (MNXR5139_i), EC 4.2.1.20
   H2O + D-glyceraldehyde 3-phosphate + L-tryptophan zwitterion ⇌ L-serine + (1S,2R)-1-C-(indol-3-yl)glycerol 3-phosphate(2-)  (intracellular)
   Genes: INV104_15590 or INV104_15600
   KEGG R02722

13. L-Serine:glyoxylate aminotransferase (MNXR5465_i), EC 2.6.1.45
   L-serine + glyoxylate ⇌ glycine + 3-hydroxypyruvate  (intracellular)
   Genes: INV104_08870
   KEGG R00588

14. L-threonine ammonia-lyase (2-oxobutanoate-forming) (MNXR5058_i), EC 4.3.1.19
   NH4(+) + 2-oxobutanoate ⇌ L-threonine zwitterion  (intracellular)
   Genes: INV104_03880
   KEGG R00996

15. O-phospho-L-homoserine phosphate-lyase (adding water;L-threonine-forming) (MNXR5064_i), EC 4.2.3.1, 4.2.99.2
   O-phosphonato-L-homoserine(2-) + H2O ⇌ L-threonine zwitterion + phosphate  (intracellular)
   Genes: INV104_17820
   KEGG R01466

16. Trimethylaminoacetate:L-homosysteine S-methyltransferase (MNXR949_i), EC 2.1.1.5
   homocysteine zwitterion + betaine ⇌ N,N-dimethylglycine zwitterion + L-methionine zwitterion  (intracellular)
   Genes: INV104_04880
   KEGG R02821

Genes: INV104_02000, INV104_08450, INV104_14080, INV104_03560, INV104_09740, INV104_08870, INV104_03880, INV104_17820, INV104_08780, INV104_00840, INV104_00850, INV104_11560, INV104_11570, INV104_10020, INV104_15590, INV104_15600, INV104_04880